Selenocompound metabolism in Actinomyces israelii
Subsystem of 1659.4 (emmamglass/Bacterial_Pathogens_GENRE_Database), a genome-scale metabolic model of Actinomyces israelii. It holds 7 reactions and 18 genes.
The model file names no subsystems; reactions are grouped by the subsystem or pathway that their identifiers have in BiGG, VMH, KEGG or MetaCyc, so a group may be only a fragment of its pathway.
Identifiers like air:NCTC12972_00557 are KEGG genes, often of other species, which seem to stand in for this genome's matching genes.

reaction | equation | compartment | EC | gene rule | PMID
Selenocystathionine L-homocysteine-lyase (deaminating) | Selenocystathionine + H2O ⇌ Selenohomocysteine + NH3 + Pyruvate | cytosol | 4.4.1.8 | air:NCTC12972_00557 or tez:BKM78_06195 | -
5-methyltetrahydropteroyltri-L-glutamate:L-selenohomocysteine Se-methyltransferase | 5-Methyltetrahydropteroyltri-L-glutamate + Selenohomocysteine ⇌ Selenomethionine + Tetrahydropteroyltri-L-glutamate | cytosol | 2.1.1.13, 2.1.1.14 | gry:D7I44_01340 or air:NCTC12972_01714 | -
Selenomethionine:tRNAMet ligase (AMP-forming) | ATP + 2 H+ + Selenomethionine + tRNA(Met) ⇌ Selenomethionyl-tRNA(Met) + PPi + AMP | cytosol | 6.1.1.10 | air:NCTC12972_02209 | -
CHLREDRAFT_179884 aminotransferase-like protein [SP:A8JGE3_CHLRE] | Selenocysteine + AH2 ⇌ L-Alanine + Selenide + A | cytosol | 4.4.1.16 | air:NCTC12972_00682 or cuj:CUL131002_1183c or rvi:RVIR1_05940 | -
Hydrogen selenide:NADP+ oxidoreductase | Selenite + 3 NADPH + 4 H+ ⇌ 3 H2O + 3 NADP + Selenide | cytosol | 1.8.1.-, 1.8.1.9 | lxl:KDY119_01779 or air:NCTC12972_01906 or tpr:Tpau_2496 or goc:CXX93_12790 | -
ATP:selenate adenylyltransferase | Selenate + ATP ⇌ PPi + Adenylylselenate | cytosol | 2.7.7.4 | dvn:HQ394_03370 or nio:NITINOP_1277 or rpa:RPA0753 or brk:CWS35_01960 or psim:KR76_22530 or cdq:BOQ54_18705 | -
methaneselenol:NADP+ oxidoreductase | Methylselenic acid + 2 NADPH + 3 H+ ⇌ Methaneselenol + 2 H2O + 2 NADP | cytosol | 1.8.1.9 | lxl:KDY119_01779 or air:NCTC12972_01906 or tpr:Tpau_2496 or goc:CXX93_12790 | -

Genes: air:NCTC12972_00557, tez:BKM78_06195, air:NCTC12972_00682, cuj:CUL131002_1183c, rvi:RVIR1_05940, dvn:HQ394_03370, nio:NITINOP_1277, rpa:RPA0753, brk:CWS35_01960, psim:KR76_22530, cdq:BOQ54_18705, gry:D7I44_01340, air:NCTC12972_01714, lxl:KDY119_01779, air:NCTC12972_01906, tpr:Tpau_2496, goc:CXX93_12790, air:NCTC12972_02209